2420308.3 (emmamglass/PATHGENN): Vitamin B6 metabolism
Organism: Streptococcus sp. FDAARGOS_520
8 reactions and 5 genes.
The model file names no subsystems; reactions are grouped by the subsystem or pathway that their identifiers have in BiGG, VMH, KEGG or MetaCyc, so a group may be only a fragment of its pathway.
Identifiers like rhj:HZY79_12550 are KEGG genes, often of other species, which seem to stand in for this genome's matching genes.

- 4-(Phosphonooxy)-threonine + NAD <-> 2-Amino-3-oxo-4-phosphonooxybutyrate + NADH + H+ in the cytosol. NAD-dependent threonine 4-phosphate dehydrogenase (EC 1.1.1.262), encoded by rhj:HZY79_12550.
- H+ + 2-Amino-3-oxo-4-phosphonooxybutyrate -> 3-Amino-2-oxopropyl phosphate + CO2 in the cytosol. rxn05116, encoded by rhj:HZY79_12550.
- Pyridoxol + NADP <-> Pyridoxal + NADPH + H+ in the cytosol. PYRIDOXINE-4-DEHYDROGENASE-RXN (EC 1.1.1.65), encoded by lft:FG051_00385.
- ATP + Pyridoxal <-> Pyridoxal phosphate + ADP + H+ in the cytosol. Rxnbwi-11.D (EC 2.7.1.35), encoded by sag:SAG0101.
- H2O + 4-(Phosphonooxy)-threonine -> 4-Hydroxy-L-threonine + Phosphate in the cytosol. O-Phospho-4-hydroxy-L-threonine phospho-lyase (adding water) (EC 4.2.3.1), encoded by sag:SAG0055.
- ATP + Pyridoxol <-> Pyridoxine phosphate + ADP + H+ in the cytosol. 2.7.1.35 (Plastidal) (EC 2.7.1.-), encoded by sag:SAG0101.
- PM + ATP <-> Pyridoxamine phosphate + ADP + H+ in the cytosol. 2.7.1.35 (Plastidal), encoded by sag:SAG0101.
- 4-(Phosphonooxy)-threonine + 2-Oxoglutarate <-> 2-Oxo-3-hydroxy-4-phosphobutanoate + L-Glutamate in the cytosol. O-Phospho-4-hydroxy-L-threonine:2-oxoglutarate aminotransferase (EC 2.6.1.52), encoded by sgc:A964_1477.